AGORA2 Gordonia terrae C 6: Pentose phosphate pathway
Organism: Gordonia terrae C 6
21 reactions and 17 genes.
Reactions are grouped by the subsystem they have in other AGORA2 strains.

- ATP + 2-deoxy-D-ribose => 2-deoxy-D-ribose 5-phosphate(2-) + ADP + H+ in the cytoplasm. Deoxyribokinase (EC 2.7.1.15), encoded by g.31992.CDS.2776 or g.31992.CDS.4060.
- 2-deoxy-D-ribose 5-phosphate(2-) <=> Acetaldehyde + Glyceraldehyde 3-phosphate in the cytoplasm. 2-Deoxy-D-ribose-5-phosphate acetaldehyde-lyase (EC 4.1.2.4), encoded by g.31992.CDS.2661.
- Glyceraldehyde 3-phosphate + Sedoheptulose 7-phosphate <=> D-Erythrose 4-phosphate + D-Fructose 6-phosphate in the cytoplasm. Transaldolase (EC 2.2.1.2), encoded by 1316928.3.535_41.peg.
- Sedoheptulose 1,7-bisphosphate <=> Dihydroxyacetone phosphate + D-Erythrose 4-phosphate in the cytoplasm. Sedoheptulose 1,7-bisphosphate D-glyceraldehyde-3-phosphate-lyase (EC 4.1.2.13), encoded by g.31992.CDS.632.
- D-Erythrose 4-phosphate + D-xylulose 5-phosphate(2-) <=> D-Fructose 6-phosphate + Glyceraldehyde 3-phosphate in the cytoplasm. Transketolase (EC 2.2.1.1), encoded by 1316928.3.536_42.peg.
- alpha-D-Ribose 5-phosphate + D-xylulose 5-phosphate(2-) <=> Glyceraldehyde 3-phosphate + Sedoheptulose 7-phosphate in the cytoplasm. Transketolase (EC 2.2.1.1), encoded by 1316928.3.536_42.peg.
- ATP + Sedoheptulose 7-phosphate => ADP + H+ + Sedoheptulose 1,7-bisphosphate in the cytoplasm. ATPSedoheptulose 7-phosphate 1-phosphotransferase (EC 2.7.1.11), encoded by g.31992.CDS.462.
- beta-D-glucose 6-phosphate + NADP+ <=> 6-phospho-D-glucono-1,5-lactone + H+ + NADPH in the cytoplasm. beta-D-Glucose-6-phosphateNADP+ 1-oxoreductase (EC 1.1.1.49), encoded by 1316928.3.4412_46.peg or 1316928.3.534_46.peg.
- D-Glucose 6-phosphate + NADP+ <=> 6-phospho-D-glucono-1,5-lactone + H+ + NADPH in the cytoplasm. Glucose 6-Phosphate Dehydrogenase (EC 1.1.1.363, 1.1.1.49), encoded by 1316928.3.4412_46.peg or 1316928.3.534_46.peg.
- 6-phospho-D-glucono-1,5-lactone + H2O => 6-Phospho-D-gluconate + H+ in the cytoplasm. 6-Phosphogluconolactonase (EC 3.1.1.31), encoded by 1316928.3.532_31.peg.
- 6-Phospho-D-gluconate => 2-Dehydro-3-deoxy-D-gluconate 6-phosphate + H2O in the cytoplasm. 6-phosphogluconate dehydratase (EC 4.2.1.12), no gene assigned.
- 2-Dehydro-3-deoxy-D-gluconate 6-phosphate => Glyceraldehyde 3-phosphate + Pyruvate in the cytoplasm. 2-dehydro-3-deoxy-phosphogluconate aldolase (EC 4.1.2.14), no gene assigned.
- 6-Phospho-D-gluconate + NADP+ => CO2 + NADPH + D-ribulose 5-phosphate(2-) in the cytoplasm. Phosphogluconate Dehydrogenase (EC 1.1.1.351, 1.1.1.44), encoded by 1316928.3.3450_18.peg.
- D-ribulose 5-phosphate(2-) <=> D-xylulose 5-phosphate(2-) in the cytoplasm. Ribulose 5-Phosphate 3-Epimerase (EC 5.1.3.1), encoded by g.31992.CDS.902.
- alpha-D-Ribose 5-phosphate <=> D-ribulose 5-phosphate(2-) in the cytoplasm. Ribose-5-Phosphate Isomerase (EC 5.3.1.6), encoded by 1316928.3.1175_40.peg.
- D-glucose [extracellular] + H2O [extracellular] + Ubiquinone-8 [cytoplasm] => D-gluconate [extracellular] + H+ [extracellular] + Ubiquinol-8 [cytoplasm]. Glucose dehydrogenase (ubiquinone-8 as acceptor), no gene assigned.
- ATP + D-gluconate => 6-Phospho-D-gluconate + ADP + H+ in the cytoplasm. gluconokinase (EC 2.7.1.12), encoded by g.31992.CDS.3435 or g.31992.CDS.3435.
- alpha-D-Ribose 1-phosphate <=> alpha-D-Ribose 5-phosphate in the cytoplasm. Phosphopentomutase (EC 5.4.2.-, 5.4.2.2, 5.4.2.7), encoded by g.31992.CDS.4172.
- ATP + alpha-D-Ribose 5-phosphate <=> AMP + H+ + 5-Phospho-alpha-D-ribose 1-diphosphate in the cytoplasm. Phosphoribosylpyrophosphate Synthetase (EC 2.7.6.1), encoded by g.31992.CDS.3369.
- ATP + D-ribose => ADP + H+ + alpha-D-Ribose 5-phosphate in the cytoplasm. Ribokinase (EC 2.7.1.15), encoded by g.31992.CDS.2776 or g.31992.CDS.4060.
- ATP + D-ribulose => ADP + H+ + D-ribulose 5-phosphate(2-) in the cytoplasm. D-Ribulokinase (EC 2.7.1.47), encoded by g.31992.CDS.2105.